Fatty acid oxidation in Escherichia coli KTE31
Subsystem of AGORA2 Escherichia coli KTE31, a genome-scale metabolic model of Escherichia coli KTE31, version 2.01. It holds 10 reactions and 8 genes.

1. acetyl-CoA C-acyltransferase (butanoyl-CoA) (r) (ACACT2r), EC 2.3.1.16
   Acetyl-CoA + Butanoyl-CoA ⇌ 3-Oxohexanoyl-CoA + CoA  (cytosol)
   Genes: (WES_RS06555 or WES_RS20330 or WES_RS07090) or (WES_RS20330 or WES_RS06555 or WES_RS04585 or WES_RS07090)

2. acetyl-CoA C-acyltransferase (hexanoyl-CoA) (r) (ACACT3r), EC 2.3.1.16
   Acetyl-CoA + Hexanoyl-CoA (n-C6:0CoA) ⇌ 3-Oxooctanoyl-CoA + CoA  (cytosol)
   Genes: WES_RS07090 or WES_RS06555 or WES_RS20330

3. acetyl-CoA C-acyltransferase (octanoyl-CoA) (r) (ACACT4r), EC 2.3.1.16
   Acetyl-CoA + Octanoyl-CoA (n-C8:0CoA) ⇌ 3-Oxodecanoyl-CoA + CoA  (cytosol)
   Genes: WES_RS06555 or WES_RS20330 or WES_RS07090

4. acetyl-CoA C-acyltransferase (decanoyl-CoA) (r) (ACACT5r), EC 2.3.1.16
   Acetyl-CoA + Decanoyl-CoA (n-C10:0CoA) ⇌ 3-Oxododecanoyl-CoA + CoA  (cytosol)
   Genes: WES_RS07090 or WES_RS20330 or WES_RS06555

5. acetyl-CoA C-acyltransferase (dodecanoyl-CoA) (r) (ACACT6r), EC 2.3.1.16
   Acetyl-CoA + Dodecanoyl-CoA (n-C12:0CoA) ⇌ 3-Oxotetradecanoyl-CoA + CoA  (cytosol)
   Genes: WES_RS06555 or WES_RS20330 or WES_RS07090

6. acetyl-CoA C-acyltransferase (tetradecanoyl-CoA) (r) (ACACT7r), EC 2.3.1.16
   Acetyl-CoA + Tetradecanoyl-CoA (n-C14:0CoA) ⇌ 3-oxopalmitoyl-CoA(4-) + CoA  (cytosol)
   Genes: WES_RS06555 or WES_RS20330 or WES_RS07090

7. Acetyl Coenzyme A Acp Transacylase (ACOATA), EC 2.3.1.38
   acyl carrier protein + Acetyl-CoA ⇌ Acetyl-ACP + CoA  (cytosol)
   Genes: WES_RS12500 and WES_RS12520

8. Butyrobetainyl-CoA conversion to crotonobetainyl-CoA (BBTCOAOX)
   gamma-butyrobetainyl-CoA + NAD+ ⇌ crotonobetainyl-CoA + H+ + NADH  (cytosol)

9. crotonobetainyl-CoA: carnitine CoA transferase (CRNCBCT), EC 2.8.3.21
   L-Carnitine + crotonobetainyl-CoA ⇌ L-Carnitinyl-CoA + crotonobetaine  (cytosol)
   Genes: WES_RS17635

10. Malonyl Coenzyme A-Acp Transacylase (MCOATA), EC 2.3.1.85
   acyl carrier protein + Malonyl-CoA ⇌ CoA + Malonyl-[acyl-carrier protein]  (cytosol)
   Genes: WES_RS12515

Genes: WES_RS06555, WES_RS20330, WES_RS07090, WES_RS04585, WES_RS12500, WES_RS12520, WES_RS17635, WES_RS12515